One subsystem of output_orthofinder_from_ec042 (PaulineGHG/aucomana), a genome-scale metabolic model of an organism or community that the file does not name: 4 reactions and 4 genes.

1. putative colanic biosynthesis UDP-glucose lipid carrier transferase
   UDP-α-D-glucose + di-trans,octa-cis-undecaprenyl phosphate → UMP + α-D-Glc-PP-Und  (cytosol)
   Genes: SF2110

2. putative colanic acid biosynthesis glycosyl transferase
   α-D-Glc-PP-Und + GDP-β-L-fucose → α-L-Fuc-(1->3)-α-D-Glc-PP-Und + GDP + H+  (cytosol)
   Genes: SF2113

3. putative colanic acid biosynthesis acetyltransferase
   acetyl-CoA + α-L-Fuc-(1->3)-α-D-Glc-PP-Und → 2/3-O-Ac-α-L-Fuc-(1→3)-α-D-Glc-PP-Und + CoA  (cytosol)
   Genes: SF2117

4. putative flippase (Putative export protein)
   4,6-pyr-α-D-Gal-(1→4)-β-D-GlcA-(1→3)-2-O-Ac-α-D-Gal-(1→3)-α-L-Fuc-(1→4)-3-O-Ac-α-L-Fuc-(1→3)-α-D-Glc-PP-Und [cytosol] + H+ [extracellular] → 4,6-pyr-α-D-Gal-(1→4)-β-D-GlcA-(1→3)-2-O-Ac-α-D-Gal-(1→3)-α-L-Fuc-(1→4)-3-O-Ac-α-L-Fuc-(1→3)-α-D-Glc-PP-Und [extracellular] + H+ [cytosol]
   Genes: SF2109

Subsystem: colanic acid (Escherichia coli K12) biosynthesis